human_glycerophospholipid_metabolism (matthiaskoenig/hepatonet2): genome-scale metabolic model of Homo sapiens
File human_glycerophospholipid_metabolism.xml in the GitHub repository matthiaskoenig/hepatonet2.

The model has 152 reactions, 230 metabolites and 0 genes. Metabolites by compartment: cytosol 139, extracellular space 69, mitochondria 18, nucleus 4.
The model file names no subsystems; reactions are grouped by the subsystem or pathway that their identifiers have in BiGG, VMH, KEGG or MetaCyc, so a group may be only a fragment of its pathway.

Subsystems (reactions, genes):
- Glycerophospholipid metabolism: 145, 0
- Glycerolipid metabolism: 2, 0
- Alternate Carbon Metabolism: 2, 0
- Cell Envelope Biosynthesis: 1, 0
- Sphingolipid metabolism: 1, 0
- Central Metabolism: 1, 0